Limonene and pinene degradation in Delftia acidovorans (strain DSM 14801 / SPH-1)
Subsystem of Path2Models BMID000000141822, a genome-scale metabolic model of Delftia acidovorans (strain DSM 14801 / SPH-1). It holds 3 reactions and 5 genes.
The model assigns no subsystems; reactions are grouped by the KEGG pathway of their KEGG reaction, so a group may be only a fragment of its pathway. Arrows are two-way because the pipeline did not curate directions.

- H2O + perillyl aldehyde + NAD(+) ⇌ 2 H(+) + NADH(2-) + perillate in the intracellular. Aldehyde:NAD+ oxidoreductase (EC 1.2.1.3), encoded by DACI_RS01235 [Daci_0247] or DACI_RS01670 [Daci_0333] or DACI_RS24665 [Daci_4882] or exaC [Daci_5650].
- 3-Hydroxy-2,6-dimethyl-5-methylene-heptanoyl-CoA ⇌ trans-2-Methyl-5-isopropylhexa-2,5-dienoyl-CoA + H2O in the intracellular. trans-2-Methyl-5-isopropylhexa-2,5-dienoyl-CoA hydro-lyase (EC 4.2.1.17), encoded by DACI_RS07675 [Daci_1529].
- 3-Hydroxy-2,6-dimethyl-5-methylene-heptanoyl-CoA ⇌ cis-2-Methyl-5-isopropylhexa-2,5-dienoyl-CoA + H2O in the intracellular. cis-2-Methyl-5-isopropylhexa-2,5-dienoyl-CoA hydro-lyase (EC 4.2.1.17), encoded by DACI_RS07675 [Daci_1529].